One subsystem of 1610491.6 (emmamglass/ProbioticsAndWomensHealth), a genome-scale metabolic model of Lampropedia cohaerens: 7 reactions and 3 genes.
The model file names no subsystems; reactions are grouped by the subsystem or pathway that their identifiers have in BiGG, VMH, KEGG or MetaCyc, so a group may be only a fragment of its pathway.
Gene identifiers with a prefix, such as hoh:Hoch_5279, appear to be sequence matches in KEGG and can belong to other species.

1. 4-fluorobenzoate,NADH:oxygen oxidoreductase (1,2-hydroxylating), EC 1.14.12.10
   4-Fluorobenzoate + NADH + O2 + H+ ⇌ 4-Fluorocyclohexadiene-cis,cis-1,2-diol-1-carboxylate + NAD  (cytosol)
   Genes: hoh:Hoch_5279

2. 2-fluorobenzoate,NADH:oxygen oxidoreductase (1,2-hydroxylating), EC 1.14.12.10
   2-Fluorobenzoate + NADH + O2 + H+ ⇌ 2-Fluorocyclohexadiene-cis,cis-1,2-diol-1-carboxylate + NAD  (cytosol)
   Genes: hoh:Hoch_5279

3. 3-fluorobenzoate,NADH:oxygen oxidoreductase (1,2-hydroxylating), EC 1.14.12.10
   3-Fluorobenzoate + NADH + O2 + H+ ⇌ 3-Fluorocyclohexadiene-cis,cis-1,2-diol-1-carboxylate + NAD  (cytosol)
   Genes: hoh:Hoch_5279

4. 2-fluorobenzoate,NADH:oxygen oxidoreductase (1,2-hydroxylating), EC 1.14.12.10
   NADH + O2 + H+ + 2-Fluorobenzoate ⇌ 6-Fluorocyclohexadiene-cis,cis-1,2-diol-1-carboxylate + NAD  (cytosol)
   Genes: hoh:Hoch_5279

5. 3-fluorobenzoate,NADH:oxygen oxidoreductase (1,2-hydroxylating), EC 1.14.12.10
   NADH + O2 + H+ + 3-Fluorobenzoate ⇌ 5-Fluorocyclohexadiene-cis,cis-1,2-diol-1-carboxylate + NAD  (cytosol)
   Genes: hoh:Hoch_5279

6. 5-fluoromuconolactone lactonohydrolase, EC 3.1.1.45
   5-Fluoromuconolactone + H2O ⇌ F- + 2 H+ + Maleylacetate  (cytosol)
   Genes: pacr:FXN63_16955 or llu:AKJ09_01258

7. 4-fluoromuconolactone lactonohydrolase, EC 3.1.1.45
   4-Fluoromuconolactone + H2O ⇌ 2 H+ + F- + Maleylacetate  (cytosol)
   Genes: pacr:FXN63_16955 or llu:AKJ09_01258

Genes: hoh:Hoch_5279, pacr:FXN63_16955, llu:AKJ09_01258

Subsystem: Fluorobenzoate degradation